One subsystem of ecModel (SysBioChalmers/EnzymeConstrained_humanModels), a genome-scale metabolic model of Homo sapiens: 186 reactions and 59 genes (part 1 of 2).

- 0.1 dolichyl-phosphate-D-mannose + 0.1 G00006 → 0.1 dolichyl-phosphate + H+ + 0.1 (Alpha-D-Mannosyl)5-Beta-D-Mannosyl-Diacetylchitobiosyldiphosphodolichol, Human Liver Homolog in the endoplasmic reticulum. Dolichol-Phosphate Phosphohydrolase, Human (Liver) (EC 3.1.3.51), no gene assigned.
- dolichyl-phosphate [endoplasmic reticulum] + H2O [endoplasmic reticulum] + 5.0875e-08 prot_Q5BKT4 [extracellular] → dolichol [endoplasmic reticulum] + Pi [endoplasmic reticulum]. (No1), encoded by ALG10.
- dolichyl-phosphate [endoplasmic reticulum] + UDP-glucose [endoplasmic reticulum] + 3.858e-06 prot_Q9Y673 [extracellular] → dolichyl-D-glucosyl-phosphate [endoplasmic reticulum] + UDP [endoplasmic reticulum]. (No1), encoded by ALG5.
- dolichyl-D-glucosyl-phosphate [endoplasmic reticulum] + G00007 [endoplasmic reticulum] + 5.0875e-08 prot_Q9Y672 [extracellular] → dolichyl-phosphate [endoplasmic reticulum] + G10598 [endoplasmic reticulum]. (No1), encoded by ALG6.
- dolichyl-D-glucosyl-phosphate [endoplasmic reticulum] + G10598 [endoplasmic reticulum] + 5.0875e-08 prot_Q9BVK2 [extracellular] → dolichyl-phosphate [endoplasmic reticulum] + G10599 [endoplasmic reticulum] + 10 H+ [endoplasmic reticulum]. (No1), encoded by ALG8.
- dolichyl-D-glucosyl-phosphate + G10599 → pmet_HMR_7281 in the endoplasmic reticulum. (arm), encoded by ALG10 or ALG10B.
- 5.0875e-08 prot_Q5BKT4 [extracellular] + pmet_HMR_7281 [endoplasmic reticulum] → (Glc)3 (GlcNAc)2 (Man)9 (PP-Dol)1 [endoplasmic reticulum] + dolichyl-phosphate [endoplasmic reticulum] + 10 H+ [endoplasmic reticulum]. (No1), encoded by ALG10.
- (Glc)3 (GlcNAc)2 (Man)9 (PP-Dol)1 [endoplasmic reticulum] + L-asparagine [endoplasmic reticulum] + 0.024172 prot_P04843 [extracellular] + 0.024172 prot_P04844 [extracellular] + 0.024172 prot_P39656 [extracellular] + 0.024172 prot_P46977 [extracellular] + 0.024172 prot_P61803 [extracellular] → (alpha-D-Glucosyl)3-(alpha-D-mannosyl)8-beta-D-mannosyl-diacetylchitobiosyl-L-asparagine (protein) [endoplasmic reticulum] + dolichyl-diphosphate [endoplasmic reticulum]. (No1), encoded by RPN2 and DAD1 and STT3A and RPN1 and DDOST.
- (alpha-D-Glucosyl)3-(alpha-D-mannosyl)8-beta-D-mannosyl-diacetylchitobiosyl-L-asparagine (protein) [endoplasmic reticulum] + H2O [endoplasmic reticulum] + 1.9157e-07 prot_Q13724 [extracellular] → (alpha-D-Glucosyl)2-(alpha-D-mannosyl)8-beta-D-mannosyl-diacetylchitobiosyl-L-asparagine (protein) [endoplasmic reticulum] + glucose [endoplasmic reticulum]. (No1), encoded by MOGS.
- (alpha-D-Glucosyl)2-(alpha-D-mannosyl)8-beta-D-mannosyl-diacetylchitobiosyl-L-asparagine (protein) [endoplasmic reticulum] + H2O [endoplasmic reticulum] + 5.0148e-05 prot_Q14697 [extracellular] → (alpha-D-Glucosyl)-(alpha-D-mannosyl)8-beta-D-mannosyl-diacetylchitobiosyl-L-asparagine (protein) [endoplasmic reticulum] + glucose [endoplasmic reticulum]. (No1), encoded by GANAB.
- (alpha-D-Glucosyl)-(alpha-D-mannosyl)8-beta-D-mannosyl-diacetylchitobiosyl-L-asparagine (protein) + H2O → glucosyl-(alpha-D-mannosyl)7-beta-D-mannosyl-diacetylchitobiosyl-L-asparagine, isoform C (protein) + mannose in the endoplasmic reticulum. HMR_7288, no gene assigned.
- glucosyl-(alpha-D-mannosyl)7-beta-D-mannosyl-diacetylchitobiosyl-L-asparagine, isoform C (protein) + H2O → pmet_HMR_7291 in the endoplasmic reticulum. (arm), encoded by MAN1A1 or MAN1B1 or MAN1A2.
- 7.5075e-05 prot_P33908 [extracellular] + pmet_HMR_7291 [endoplasmic reticulum] → glucosyl-(alpha-D-mannosyl)6-beta-D-mannosyl-diacetylchitobiosyl-L-asparagine (protein) [endoplasmic reticulum] + mannose [endoplasmic reticulum]. (No1), encoded by MAN1A1.
- 7.5075e-05 prot_Q9UKM7 [extracellular] + pmet_HMR_7291 [endoplasmic reticulum] → glucosyl-(alpha-D-mannosyl)6-beta-D-mannosyl-diacetylchitobiosyl-L-asparagine (protein) [endoplasmic reticulum] + mannose [endoplasmic reticulum]. (No2), encoded by MAN1B1.
- 7.5075e-05 prot_O60476 [extracellular] + pmet_HMR_7291 [endoplasmic reticulum] → glucosyl-(alpha-D-mannosyl)6-beta-D-mannosyl-diacetylchitobiosyl-L-asparagine (protein) [endoplasmic reticulum] + mannose [endoplasmic reticulum]. (No3), encoded by MAN1A2.
- (alpha-D-Glucosyl)-(alpha-D-mannosyl)8-beta-D-mannosyl-diacetylchitobiosyl-L-asparagine (protein) + H2O → (alpha-D-mannosyl)8-beta-D-mannosyl-diacetylchitobiosyl-L-asparagine (protein) + glucose in the endoplasmic reticulum. HMR_7290, no gene assigned.
- (alpha-D-mannosyl)8-beta-D-mannosyl-diacetylchitobiosyl-L-asparagine (protein) + H2O → pmet_HMR_7293 in the endoplasmic reticulum. (arm), encoded by MAN1A1 or MAN1B1 or MAN1A2.
- 7.5075e-05 prot_P33908 [extracellular] + pmet_HMR_7293 [endoplasmic reticulum] → (alpha-D-mannosyl)7-beta-D-mannosyl-diacetylchitobiosyl-L-asparagine, isoform B (protein) [endoplasmic reticulum] + mannose [endoplasmic reticulum]. (No1), encoded by MAN1A1.
- 7.5075e-05 prot_Q9UKM7 [extracellular] + pmet_HMR_7293 [endoplasmic reticulum] → (alpha-D-mannosyl)7-beta-D-mannosyl-diacetylchitobiosyl-L-asparagine, isoform B (protein) [endoplasmic reticulum] + mannose [endoplasmic reticulum]. (No2), encoded by MAN1B1.
- 7.5075e-05 prot_O60476 [extracellular] + pmet_HMR_7293 [endoplasmic reticulum] → (alpha-D-mannosyl)7-beta-D-mannosyl-diacetylchitobiosyl-L-asparagine, isoform B (protein) [endoplasmic reticulum] + mannose [endoplasmic reticulum]. (No3), encoded by MAN1A2.
- (alpha-D-Glucosyl)-(alpha-D-mannosyl)8-beta-D-mannosyl-diacetylchitobiosyl-L-asparagine (protein) + H2O → pmet_HMR_7289 in the endoplasmic reticulum. (arm), encoded by MAN1A1 or MAN1B1 or MAN1A2.
- pmet_HMR_7289 [endoplasmic reticulum] + 7.5075e-05 prot_P33908 [extracellular] → glucosyl-(alpha-D-mannosyl)7-beta-D-mannosyl-diacetylchitobiosyl-L-asparagine, isoform B (protein) [endoplasmic reticulum] + mannose [endoplasmic reticulum]. (No1), encoded by MAN1A1.
- pmet_HMR_7289 [endoplasmic reticulum] + 7.5075e-05 prot_Q9UKM7 [extracellular] → glucosyl-(alpha-D-mannosyl)7-beta-D-mannosyl-diacetylchitobiosyl-L-asparagine, isoform B (protein) [endoplasmic reticulum] + mannose [endoplasmic reticulum]. (No2), encoded by MAN1B1.
- pmet_HMR_7289 [endoplasmic reticulum] + 7.5075e-05 prot_O60476 [extracellular] → glucosyl-(alpha-D-mannosyl)7-beta-D-mannosyl-diacetylchitobiosyl-L-asparagine, isoform B (protein) [endoplasmic reticulum] + mannose [endoplasmic reticulum]. (No3), encoded by MAN1A2.
- dolichyl-diphosphate [endoplasmic reticulum] + H2O [endoplasmic reticulum] + 1.1574e-06 prot_Q86YN1 [extracellular] → dolichyl-phosphate [endoplasmic reticulum] + Pi [endoplasmic reticulum]. (No1), encoded by DOLPP1.
- pmet_HMR_7281 [endoplasmic reticulum] + 5.0875e-08 prot_Q5I7T1 [extracellular] → (Glc)3 (GlcNAc)2 (Man)9 (PP-Dol)1 [endoplasmic reticulum] + dolichyl-phosphate [endoplasmic reticulum] + 10 H+ [endoplasmic reticulum]. (No2), encoded by ALG10B.
- 0.1 dolichyl-D-glucosyl-phosphate [endoplasmic reticulum] + 0.1 G10599 [endoplasmic reticulum] + 5.0875e-08 prot_Q9BVK2 [extracellular] → 0.1 (Glc)3 (GlcNAc)2 (Man)9 (PP-Dol)1 [endoplasmic reticulum] + 0.1 dolichyl-phosphate [endoplasmic reticulum] + H+ [endoplasmic reticulum]. Dolichyl-Phosphate-Glucose-Glycolipid Alpha-Glucosyltransferase (Liver) (No1), encoded by ALG8.
- 0.1 dolichyl-D-glucosyl-phosphate [endoplasmic reticulum] + 0.1 G10598 [endoplasmic reticulum] + 5.0875e-08 prot_Q9Y672 [extracellular] → 0.1 dolichyl-phosphate [endoplasmic reticulum] + 0.1 G10599 [endoplasmic reticulum] + H+ [endoplasmic reticulum]. Dolichyl-Phosphate-Glucose-Glycolipid Alpha-Glucosyltransferase (Liver) (No1), encoded by ALG6.
- 0.1 dolichyl-phosphate-D-mannose [endoplasmic reticulum] + 0.1 (Alpha-D-Mannosyl)5-Beta-D-Mannosyl-Diacetylchitobiosyldiphosphodolichol, Human Liver Homolog [endoplasmic reticulum] + 95.7854 prot_O60762 [extracellular] + 95.7854 prot_O94777 [extracellular] + 95.7854 prot_Q9P2X0 [extracellular] → 0.1 dolichyl-phosphate [endoplasmic reticulum] + H+ [endoplasmic reticulum] + 0.1 (Alpha-D-Mannosyl)6-Beta-D-Mannosyl-Diacetylchitobiosyldiphosphodolichol, Human Liver Homolog [endoplasmic reticulum]. Dolichyl-Phosphate D-Mannosyltransferase (Liver) (No1), encoded by DPM1 and DPM2 and DPM3.
- 0.1 dolichyl-phosphate-D-mannose [endoplasmic reticulum] + 0.1 (Alpha-D-Mannosyl)6-Beta-D-Mannosyl-Diacetylchitobiosyldiphosphodolichol, Human Liver Homolog [endoplasmic reticulum] + 5.0875e-08 prot_Q92685 [extracellular] → 0.1 dolichyl-phosphate [endoplasmic reticulum] + H+ [endoplasmic reticulum] + 0.1 (Alpha-D-Mannosyl)7-Beta-D-Mannosyl-Diacetylchitobiosyldiphosphodolichol, Human Liver Homolog [endoplasmic reticulum]. Dolichyl-Phosphate-Mannose-Glycolipid Alpha-Mannosyltransferase (Liver) (No1), encoded by ALG3.
- CTP [cytosol] + dolichol [cytosol] + 0.0044803 prot_Q9UPQ8 [extracellular] → CDP [cytosol] + dolichyl-phosphate [cytosol]. (No1), encoded by DOLK.
- dolichyl-phosphate [cytosol] + UDP-N-acetylglucosamine [cytosol] + 0.00017921 prot_Q9H3H5 [extracellular] → N-acetyl-D-glucosaminyldiphosphodolichol [cytosol] + UMP [cytosol]. (No1), encoded by DPAGT1.
- N-acetyl-D-glucosaminyldiphosphodolichol + UDP-N-acetylglucosamine → pmet_HMR_7265 in the cytosol. (arm), encoded by ALG13 or ALG14.
- pmet_HMR_7265 [cytosol] + 8.25e-06 prot_Q9NP73 [extracellular] → N,N-chitobiosyldiphosphodolichol [cytosol] + UDP [cytosol]. (No1), encoded by ALG13.
- GDP-mannose [cytosol] + N,N-chitobiosyldiphosphodolichol [cytosol] + 95.7854 prot_Q9BT22 [extracellular] → beta-D-mannosyldiacetylchitobiosyldiphosphodolichol [cytosol] + GDP [cytosol]. (No1), encoded by ALG1.
- beta-D-mannosyldiacetylchitobiosyldiphosphodolichol [cytosol] + GDP-mannose [cytosol] + 95.7854 prot_Q9H553 [extracellular] → alpha-D-mannosyl-beta-D-mannosyl-diacetylchitobiosyldiphosphodolichol [cytosol] + GDP [cytosol]. (No1), encoded by ALG2.
- alpha-D-mannosyl-beta-D-mannosyl-diacetylchitobiosyldiphosphodolichol [cytosol] + GDP-mannose [cytosol] + 95.7854 prot_Q9H553 [extracellular] → G00005 [cytosol] + GDP [cytosol]. (No1), encoded by ALG2.
- G00005 [cytosol] + GDP-mannose [cytosol] + 95.7854 prot_Q2TAA5 [extracellular] → G10526 [cytosol] + GDP [cytosol]. (No1), encoded by ALG11.
- G10526 [cytosol] + GDP-mannose [cytosol] + 95.7854 prot_Q2TAA5 [extracellular] → G00006 [cytosol] + GDP [cytosol]. (No1), encoded by ALG11.
- 0.1 beta-D-mannosyldiacetylchitobiosyldiphosphodolichol [cytosol] + GDP-mannose [cytosol] + 95.7854 prot_Q9H553 [extracellular] → 0.1 alpha-D-mannosyl-beta-D-mannosyl-diacetylchitobiosyldiphosphodolichol [cytosol] + GDP [cytosol] + H+ [cytosol]. Glycolipid 1, 3-Alpha-D-Mannosyltransferase (Liver) (No1), encoded by ALG2.
- GDP-mannose [cytosol] + 0.1 N,N-chitobiosyldiphosphodolichol [cytosol] + 95.7854 prot_Q9BT22 [extracellular] → 0.1 beta-D-mannosyldiacetylchitobiosyldiphosphodolichol [cytosol] + GDP [cytosol] + H+ [cytosol]. GDPmannose:Chitobiosyldiphosphodolichol Beta-D-Mannosyltransferase (Liver) (No1), encoded by ALG1.
- pmet_HMR_7265 [cytosol] + 8.25e-06 prot_Q96F25 [extracellular] → N,N-chitobiosyldiphosphodolichol [cytosol] + UDP [cytosol]. (No2), encoded by ALG14.
- dolichyl-phosphate [cytosol] + GDP-mannose [cytosol] + 95.7854 prot_O60762 [extracellular] + 95.7854 prot_O94777 [extracellular] + 95.7854 prot_Q9P2X0 [extracellular] → dolichyl-phosphate-D-mannose [cytosol] + GDP [cytosol]. (No1), encoded by DPM1 and DPM2 and DPM3.
- dolichyl-phosphate [cytosol] + UDP-glucose [cytosol] + 3.858e-06 prot_Q9Y673 [extracellular] → UDP [cytosol] + dolichyl-D-glucosyl-phosphate [cytosol]. UDPglucose:Dolichyl-Phosphate Beta-D-Glucosyltransferase (Liver) (No1), encoded by ALG5.
- dolichyl-phosphate-D-mannose [endoplasmic reticulum] + G00006 [endoplasmic reticulum] + 5.0875e-08 prot_Q92685 [extracellular] → dolichyl-phosphate [endoplasmic reticulum] + G10595 [endoplasmic reticulum]. (No1), encoded by ALG3.
- dolichyl-phosphate-D-mannose [endoplasmic reticulum] + G10595 [endoplasmic reticulum] + 5.0875e-08 prot_Q9H6U8 [extracellular] → dolichyl-phosphate [endoplasmic reticulum] + G10596 [endoplasmic reticulum]. (No1), encoded by ALG9.
- dolichyl-phosphate-D-mannose [endoplasmic reticulum] + G10596 [endoplasmic reticulum] + 5.0875e-08 prot_Q9BV10 [extracellular] → dolichyl-phosphate [endoplasmic reticulum] + G10597 [endoplasmic reticulum]. (No1), encoded by ALG12.
- dolichyl-phosphate-D-mannose [endoplasmic reticulum] + G10597 [endoplasmic reticulum] + 5.0875e-08 prot_Q9H6U8 [extracellular] → dolichyl-phosphate [endoplasmic reticulum] + G00007 [endoplasmic reticulum]. (No1), encoded by ALG9.
- (alpha-D-mannosyl)8-beta-D-mannosyl-diacetylchitobiosyl-L-asparagine (protein) + H2O → pmet_HMR_7308 in the Golgi apparatus. (arm), encoded by MAN1A1 or MAN1B1 or MAN1A2.
- 7.5075e-05 prot_P33908 [extracellular] + pmet_HMR_7308 [Golgi apparatus] → (alpha-D-mannosyl)7-beta-D-mannosyl-diacetylchitobiosyl-L-asparagine, isoform A (protein) [Golgi apparatus] + mannose [Golgi apparatus]. (No1), encoded by MAN1A1.
- (alpha-D-mannosyl)7-beta-D-mannosyl-diacetylchitobiosyl-L-asparagine, isoform A (protein) + H2O → pmet_HMR_7310 in the Golgi apparatus. (arm), encoded by MAN1A1 or MAN1B1 or MAN1A2.
- 7.5075e-05 prot_P33908 [extracellular] + pmet_HMR_7310 [Golgi apparatus] → (alpha-D-mannosyl)6-beta-D-mannosyl-diacetylchitobiosyl-L-asparagine (protein) (A) [Golgi apparatus] + mannose [Golgi apparatus]. (No1), encoded by MAN1A1.
- (alpha-D-mannosyl)6-beta-D-mannosyl-diacetylchitobiosyl-L-asparagine (protein) (A) + H2O → pmet_HMR_7315 in the Golgi apparatus. (arm), encoded by MAN1A1 or MAN1B1 or MAN1A2.
- 7.5075e-05 prot_P33908 [extracellular] + pmet_HMR_7315 [Golgi apparatus] → (alpha-D-mannosyl)5-beta-D-mannosyl-diacetylchitobiosyl-L-asparagine (protein) (C) [Golgi apparatus] + mannose [Golgi apparatus]. (No1), encoded by MAN1A1.
- (alpha-D-mannosyl)5-beta-D-mannosyl-diacetylchitobiosyl-L-asparagine (protein) (C) + H2O → pmet_HMR_7320 in the Golgi apparatus. (arm), encoded by MAN1A1 or MAN1B1 or MAN1A2.
- 7.5075e-05 prot_P33908 [extracellular] + pmet_HMR_7320 [Golgi apparatus] → (alpha-D-mannosyl)4-beta-D-mannosyl-diacetylchitobiosyl-L-asparagine (protein) [Golgi apparatus] + mannose [Golgi apparatus]. (No1), encoded by MAN1A1.
- (alpha-D-mannosyl)4-beta-D-mannosyl-diacetylchitobiosyl-L-asparagine (protein) [Golgi apparatus] + UDP-N-acetylglucosamine [Golgi apparatus] + 0.00044516 prot_P26572 [extracellular] → H+ [Golgi apparatus] + nm4masn [Golgi apparatus] + UDP [Golgi apparatus]. (No1), encoded by MGAT1.
- 2 H2O + nm4masn → pmet_HMR_7324 in the Golgi apparatus. (arm), encoded by MAN2A1 or MAN2A2.
- pmet_HMR_7324 [Golgi apparatus] + 5.9481e-05 prot_Q16706 [extracellular] → 2 mannose [Golgi apparatus] + nm2masn [Golgi apparatus]. (No1), encoded by MAN2A1.
- nm2masn [Golgi apparatus] + UDP-N-acetylglucosamine [Golgi apparatus] + 1.4881e-05 prot_Q10469 [extracellular] → H+ [Golgi apparatus] + n2m2masn [Golgi apparatus] + UDP [Golgi apparatus]. (No1), encoded by MGAT2.
- n2m2masn [Golgi apparatus] + UDP-N-acetylglucosamine [Golgi apparatus] + 0.00016395 prot_Q9UQ53 [extracellular] → G00020 [Golgi apparatus] + UDP [Golgi apparatus]. (No1), encoded by MGAT4B.
- G00020 [Golgi apparatus] + UDP-N-acetylglucosamine [Golgi apparatus] + 1.3774e-06 prot_Q09328 [extracellular] → G00021 [Golgi apparatus] + UDP [Golgi apparatus]. (No1), encoded by MGAT5.
- GDP-L-fucose [Golgi apparatus] + n2m2masn [Golgi apparatus] + 0.00061728 prot_Q9BYC5 [extracellular] → fn2m2masn [Golgi apparatus] + GDP [Golgi apparatus] + H+ [Golgi apparatus]. (No1), encoded by FUT8.
- fn2m2masn + 2 UDP-galactose → pmet_HMR_7333 in the Golgi apparatus. (arm), encoded by B4GALT1 or B4GALT2 or B4GALT5 or B4GALT3.
- 1.0923e-07 prot_P15291 [extracellular] + pmet_HMR_7333 [Golgi apparatus] → 2 H+ [Golgi apparatus] + l2fn2m2masn [Golgi apparatus] + 2 UDP [Golgi apparatus]. (No1), encoded by B4GALT1.
- 1.0923e-07 prot_O60909 [extracellular] + pmet_HMR_7333 [Golgi apparatus] → 2 H+ [Golgi apparatus] + l2fn2m2masn [Golgi apparatus] + 2 UDP [Golgi apparatus]. (No2), encoded by B4GALT2.
- 1.0923e-07 prot_O43286 [extracellular] + pmet_HMR_7333 [Golgi apparatus] → 2 H+ [Golgi apparatus] + l2fn2m2masn [Golgi apparatus] + 2 UDP [Golgi apparatus]. (No3), encoded by B4GALT5.
- pmet_HMR_7333 [Golgi apparatus] + 1.0923e-07 prot_O60512 [extracellular] → 2 H+ [Golgi apparatus] + l2fn2m2masn [Golgi apparatus] + 2 UDP [Golgi apparatus]. (No4), encoded by B4GALT3.
- n2m2masn [Golgi apparatus] + UDP-N-acetylglucosamine [Golgi apparatus] + 0.00016395 prot_Q9UQ53 [extracellular] → H+ [Golgi apparatus] + n3m2masn [Golgi apparatus] + UDP [Golgi apparatus]. (No1), encoded by MGAT4B.
- n3m2masn [Golgi apparatus] + UDP-N-acetylglucosamine [Golgi apparatus] + 1.3774e-06 prot_Q09328 [extracellular] → H+ [Golgi apparatus] + n4m2masn [Golgi apparatus] + UDP [Golgi apparatus]. (No1), encoded by MGAT5.
- pmet_HMR_7324 [Golgi apparatus] + 5.9481e-05 prot_P49641 [extracellular] → 2 mannose [Golgi apparatus] + nm2masn [Golgi apparatus]. (No2), encoded by MAN2A2.
- 7.5075e-05 prot_Q9UKM7 [extracellular] + pmet_HMR_7320 [Golgi apparatus] → (alpha-D-mannosyl)4-beta-D-mannosyl-diacetylchitobiosyl-L-asparagine (protein) [Golgi apparatus] + mannose [Golgi apparatus]. (No2), encoded by MAN1B1.
- 7.5075e-05 prot_O60476 [extracellular] + pmet_HMR_7320 [Golgi apparatus] → (alpha-D-mannosyl)4-beta-D-mannosyl-diacetylchitobiosyl-L-asparagine (protein) [Golgi apparatus] + mannose [Golgi apparatus]. (No3), encoded by MAN1A2.
- 7.5075e-05 prot_Q9UKM7 [extracellular] + pmet_HMR_7315 [Golgi apparatus] → (alpha-D-mannosyl)5-beta-D-mannosyl-diacetylchitobiosyl-L-asparagine (protein) (C) [Golgi apparatus] + mannose [Golgi apparatus]. (No2), encoded by MAN1B1.
- 7.5075e-05 prot_O60476 [extracellular] + pmet_HMR_7315 [Golgi apparatus] → (alpha-D-mannosyl)5-beta-D-mannosyl-diacetylchitobiosyl-L-asparagine (protein) (C) [Golgi apparatus] + mannose [Golgi apparatus]. (No3), encoded by MAN1A2.
- 7.5075e-05 prot_Q9UKM7 [extracellular] + pmet_HMR_7310 [Golgi apparatus] → (alpha-D-mannosyl)6-beta-D-mannosyl-diacetylchitobiosyl-L-asparagine (protein) (A) [Golgi apparatus] + mannose [Golgi apparatus]. (No2), encoded by MAN1B1.
- 7.5075e-05 prot_O60476 [extracellular] + pmet_HMR_7310 [Golgi apparatus] → (alpha-D-mannosyl)6-beta-D-mannosyl-diacetylchitobiosyl-L-asparagine (protein) (A) [Golgi apparatus] + mannose [Golgi apparatus]. (No3), encoded by MAN1A2.
- (alpha-D-mannosyl)7-beta-D-mannosyl-diacetylchitobiosyl-L-asparagine, isoform A (protein) + H2O → pmet_HMR_7313 in the Golgi apparatus. (arm), encoded by MAN1A1 or MAN1B1 or MAN1A2.
- 7.5075e-05 prot_P33908 [extracellular] + pmet_HMR_7313 [Golgi apparatus] → (alpha-D-mannosyl)6-beta-D-mannosyl-diacetylchitobiosyl-L-asparagine (protein) (C) [Golgi apparatus] + mannose [Golgi apparatus]. (No1), encoded by MAN1A1.
- (alpha-D-mannosyl)6-beta-D-mannosyl-diacetylchitobiosyl-L-asparagine (protein) (C) + H2O → pmet_HMR_7319 in the Golgi apparatus. (arm), encoded by MAN1A1 or MAN1B1 or MAN1A2.
- 7.5075e-05 prot_P33908 [extracellular] + pmet_HMR_7319 [Golgi apparatus] → (alpha-D-mannosyl)5-beta-D-mannosyl-diacetylchitobiosyl-L-asparagine (protein) (C) [Golgi apparatus] + mannose [Golgi apparatus]. (No1), encoded by MAN1A1.
- 7.5075e-05 prot_Q9UKM7 [extracellular] + pmet_HMR_7319 [Golgi apparatus] → (alpha-D-mannosyl)5-beta-D-mannosyl-diacetylchitobiosyl-L-asparagine (protein) (C) [Golgi apparatus] + mannose [Golgi apparatus]. (No2), encoded by MAN1B1.
- 7.5075e-05 prot_O60476 [extracellular] + pmet_HMR_7319 [Golgi apparatus] → (alpha-D-mannosyl)5-beta-D-mannosyl-diacetylchitobiosyl-L-asparagine (protein) (C) [Golgi apparatus] + mannose [Golgi apparatus]. (No3), encoded by MAN1A2.
- 7.5075e-05 prot_Q9UKM7 [extracellular] + pmet_HMR_7313 [Golgi apparatus] → (alpha-D-mannosyl)6-beta-D-mannosyl-diacetylchitobiosyl-L-asparagine (protein) (C) [Golgi apparatus] + mannose [Golgi apparatus]. (No2), encoded by MAN1B1.
- 7.5075e-05 prot_O60476 [extracellular] + pmet_HMR_7313 [Golgi apparatus] → (alpha-D-mannosyl)6-beta-D-mannosyl-diacetylchitobiosyl-L-asparagine (protein) (C) [Golgi apparatus] + mannose [Golgi apparatus]. (No3), encoded by MAN1A2.
- 7.5075e-05 prot_Q9UKM7 [extracellular] + pmet_HMR_7308 [Golgi apparatus] → (alpha-D-mannosyl)7-beta-D-mannosyl-diacetylchitobiosyl-L-asparagine, isoform A (protein) [Golgi apparatus] + mannose [Golgi apparatus]. (No2), encoded by MAN1B1.
- 7.5075e-05 prot_O60476 [extracellular] + pmet_HMR_7308 [Golgi apparatus] → (alpha-D-mannosyl)7-beta-D-mannosyl-diacetylchitobiosyl-L-asparagine, isoform A (protein) [Golgi apparatus] + mannose [Golgi apparatus]. (No3), encoded by MAN1A2.
- (alpha-D-mannosyl)8-beta-D-mannosyl-diacetylchitobiosyl-L-asparagine (protein) + H2O → pmet_HMR_7309 in the Golgi apparatus. (arm), encoded by MAN1A1 or MAN1B1 or MAN1A2.
- 7.5075e-05 prot_P33908 [extracellular] + pmet_HMR_7309 [Golgi apparatus] → (alpha-D-mannosyl)7-beta-D-mannosyl-diacetylchitobiosyl-L-asparagine, isoform C (protein) [Golgi apparatus] + mannose [Golgi apparatus]. (No1), encoded by MAN1A1.
- (alpha-D-mannosyl)7-beta-D-mannosyl-diacetylchitobiosyl-L-asparagine, isoform C (protein) + H2O → pmet_HMR_7314 in the Golgi apparatus. (arm), encoded by MAN1A1 or MAN1B1 or MAN1A2.
- 7.5075e-05 prot_P33908 [extracellular] + pmet_HMR_7314 [Golgi apparatus] → (alpha-D-mannosyl)6-beta-D-mannosyl-diacetylchitobiosyl-L-asparagine (protein) (C) [Golgi apparatus] + mannose [Golgi apparatus]. (No1), encoded by MAN1A1.
- 7.5075e-05 prot_Q9UKM7 [extracellular] + pmet_HMR_7314 [Golgi apparatus] → (alpha-D-mannosyl)6-beta-D-mannosyl-diacetylchitobiosyl-L-asparagine (protein) (C) [Golgi apparatus] + mannose [Golgi apparatus]. (No2), encoded by MAN1B1.
- 7.5075e-05 prot_O60476 [extracellular] + pmet_HMR_7314 [Golgi apparatus] → (alpha-D-mannosyl)6-beta-D-mannosyl-diacetylchitobiosyl-L-asparagine (protein) (C) [Golgi apparatus] + mannose [Golgi apparatus]. (No3), encoded by MAN1A2.

Subsystem: N-glycan metabolism